Cardiolipin Biosynthesis CL(i-13:0/i-12:0/i-20:0/i-16:0) (SMP0057145, PW058066)

Organism: Homo sapiens
Category: Disease

Summary
Cardiolipin (CL) is an important component of the inner mitochondrial membrane where it constitutes about 20% of the total lipid composition. It is essential for the optimal function of numerous enzymes that are involved in mitochondrial energy metabolism. (Wikipedia) Cardiolipin biosynthesis occurs mainly in the mitochondria, but there also exists an alternative synthesis route for CDP-diacylglycerol that takes place in the endoplasmic reticulum. This second route may supplement this pathway. All membrane-localized enzymes are coloured dark green in the image. First, dihydroxyacetone phosphate (or glycerone phosphate) from glycolysis is used by the cytosolic enzyme glycerol-3-phosphate dehydrogenase [NAD(+)] to synthesize sn-glycerol 3-phosphate. Second, the mitochondrial outer membrane enzyme glycerol-3-phosphate acyltransferase esterifies an acyl-group to the sn-1 position of sn-glycerol 3-phosphate to form 1-acyl-sn-glycerol 3-phosphate (lysophosphatidic acid or LPA). Third, the enzyme 1-acyl-sn-glycerol-3-phosphate acyltransferase converts LPA into phosphatidic acid (PA or 1,2-diacyl-sn-glycerol 3-phosphate) by esterifying an acyl-group to the sn-2 position of the glycerol backbone. PA is then transferred to the inner mitochondrial membrane to continue cardiolipin synthesis. Fourth, magnesium-dependent phosphatidate cytidylyltransferase catalyzes the conversion of PA into CDP-diacylglycerol. Fifth, CDP-diacylglycerol--glycerol-3-phosphate 3-phosphatidyltransferase synthesizes phosphatidylglycerophosphate (PGP). Sixth, phosphatidylglycerophosphatase and protein-tyrosine phosphatase dephosphorylates PGP to form phosphatidylglycerol (PG). Last, cardiolipin synthase catalyzes the synthesis of cardiolipin by transferring a phosphatidyl group from a second CDP-diacylglycerol to PG. It requires a divalent metal cation cofactor. Newly synthesized cardiolipins undergo remodeling, a process carried out by the enzyme tafazzin. A mutated tafazzin gene disrupts this post-synthetic remodeling and causes Barth syndrome (BTHS), an X-linked human disease (PMID: 16973164). BTHS patients seem to lack acyl specificity and consequently, many potential cardiolipin species can exist (PMID: 16226238).

Proteins
Phosphatidate cytidylyltransferase 2 (CDS2, O95674); Cardiolipin synthase (CRLS1, Q9UJA2); CDP-diacylglycerol--glycerol-3-phosphate 3-phosphatidyltransferase, mitochondrial (PGS1, Q32NB8); Glycerol-3-phosphate acyltransferase 1, mitochondrial (GPAM, Q9HCL2); Glycerol-3-phosphate dehydrogenase [NAD(+)], cytoplasmic (GPD1, P21695); Phosphatidylglycerophosphatase and protein-tyrosine phosphatase 1 (PTPMT1, Q8WUK0); 1-acyl-sn-glycerol-3-phosphate acyltransferase epsilon (AGPAT5, Q9NUQ2)

Metabolites
CDP-DG(i-13:0/i-12:0); CDP-DG(i-20:0/i-16:0); CL(i-13:0/i-12:0/i-20:0/i-16:0); Coenzyme A; Cytidine monophosphate; Cytidine triphosphate; Dihydroxyacetone phosphate; Glycerol 3-phosphate; Hydrogen Ion; Isododecanoyl-CoA; Isotridecanoyl-CoA; LPA(i-13:0/0:0); NAD; NADH; PA(i-13:0/i-12:0); PG(i-13:0/i-12:0); PGP(i-13:0/i-12:0); Phosphate; Pyrophosphate; Water

Reactions and transport
1. NADH + Dihydroxyacetone phosphate + Hydrogen Ion => NAD + Glycerol 3-phosphate; catalysed by Glycerol-3-phosphate dehydrogenase [NAD(+)], cytoplasmic (GPD1)
2. Isotridecanoyl-CoA + Glycerol 3-phosphate => Coenzyme A + LPA(i-13:0/0:0); catalysed by Glycerol-3-phosphate acyltransferase 1, mitochondrial (GPAM)
3. LPA(i-13:0/0:0) + Isododecanoyl-CoA => Coenzyme A + PA(i-13:0/i-12:0); catalysed by 1-acyl-sn-glycerol-3-phosphate acyltransferase epsilon (AGPAT5)
4. Cytidine triphosphate + PA(i-13:0/i-12:0) => CDP-DG(i-13:0/i-12:0) + Pyrophosphate; catalysed by Phosphatidate cytidylyltransferase 2 (CDS2); EC 2.7.7.41
5. CDP-DG(i-13:0/i-12:0) + Glycerol 3-phosphate => Cytidine monophosphate + PGP(i-13:0/i-12:0); catalysed by CDP-diacylglycerol--glycerol-3-phosphate 3-phosphatidyltransferase, mitochondrial (PGS1); EC 2.7.8.5
6. Water + PGP(i-13:0/i-12:0) => PG(i-13:0/i-12:0) + Phosphate; catalysed by Phosphatidylglycerophosphatase and protein-tyrosine phosphatase 1 (PTPMT1)
7. CDP-DG(i-20:0/i-16:0) + PG(i-13:0/i-12:0) => Cytidine monophosphate + CL(i-13:0/i-12:0/i-20:0/i-16:0); catalysed by Cardiolipin synthase (CRLS1)

Linked pathways
Glycolysis via Dihydroxyacetone phosphate

References
PMID 16678169, PMID 21173190, PMID 22409430, PMID 18238778, PMID 16460752, PMID 24549054, PMID 7772607, PMID 14702039, PMID 17974005